One subsystem of TparvaMuguga (maureencarey/paradigm), a genome-scale metabolic model of an organism or community that the file does not name: 3 reactions and 2 genes.
The model file names no subsystems; reactions are grouped by the subsystem or pathway that their identifiers have in BiGG, VMH, KEGG or MetaCyc, so a group may be only a fragment of its pathway.

- 2 H+ + Lanosterol + 3 Nicotinamide adenine dinucleotide phosphate - reduced + 3 O2 → 4 4 dimethylcholesta 8 14 24 trienol + Formate + 4 H2O + 3 Nicotinamide adenine dinucleotide phosphate in the cytosol. Cytochrome P450 lanosterol 14 alpha demethylase  NADP, encoded by TP03_0092-t26_1-p1.
- Farnesyl diphosphate + Isopentenyl diphosphate → Geranylgeranyl diphosphate + Diphosphate in the cytosol. Farnesyltranstransferase (EC 2.5.1.29), encoded by TP03_0421-t26_1-p1.
- H+ + Nicotinamide adenine dinucleotide phosphate - reduced + O2 + Squalene → S Squalene 2 3 epoxide + H2O + Nicotinamide adenine dinucleotide phosphate in the cytosol. Squalene monooxygenase (EC 1.14.99.7, 1.14.14.17), no gene assigned.

Genes: TP03_0092-t26_1-p1, TP03_0421-t26_1-p1

Subsystem: Cholesterol metabolism